One subsystem of BF (cumbof/muODE), a genome-scale metabolic model of an organism or community that the file does not name: 9 reactions and 2 genes.

1. AMP:diphosphate phospho-D-ribosyltransferase, EC 2.4.2.7
   PRPP + Adenine → H+ + AMP + PPi  (cytosol)
   Genes: CR626927_1_106

2. IMP:diphosphate phospho-D-ribosyltransferase, EC 2.4.2.8
   PRPP + HYXN → H+ + PPi + IMP  (cytosol)

3. GMP:diphosphate 5-phospho-alpha-D-ribosyltransferase, EC 2.4.2.22
   PRPP + Guanine → H+ + PPi + GMP  (cytosol)
   Genes: CR626927_1_106

4. XMP:pyrophosphate phosphoribosyltransferase, EC 2.4.2.22
   PRPP + XAN → H+ + PPi + XMP  (cytosol)
   Genes: CR626927_1_1600

5. 1-(5'-Phosphoribosyl)-5-amino-4-imidazolecarboxamide:pyrophosphate phosphoribosyltransferase, EC 2.4.2.7
   PRPP + 5-Amino-4-imidazolecarboxyamide → H+ + PPi + AICAR  (cytosol)
   Genes: CR626927_1_106

6. adenine phosphoribosyltransferase, EC 2.4.2.7
   H+ + PPi + AICAR ⇌ PRPP + C04051  (cytosol)
   Genes: CR626927_1_106

7. 6-thioinosine 5'-monophosphate:diphosphate phospho-D-ribosyltransferase, EC 2.4.2.8
   PRPP + Mercaptopurine ⇌ PPi + 6-Thioinosine 5'-monophosphate  (cytosol)

8. 6-methylthiopurine 5'-monophosphate ribonucleotide:diphosphate phospho-D-ribosyltransferase, EC 2.4.2.8
   PRPP + 6-Methylmercaptopurine → PPi + 6-Methylthioinosine-5'-monophosphate  (cytosol)

9. 6-thioguanosine monophosphate:diphosphate phospho-D-ribosyltransferase, EC 2.4.2.8
   PRPP + Thioguanine ⇌ PPi + 6-Thioguanosine monophosphate  (cytosol)

Genes: CR626927_1_106, CR626927_1_1600

Subsystem: adenine salvage